Pathway: Microbial metabolism in diverse environments - Staphylococcus aureus subsp. aureus NCTC8325
KEGG pathway sao01120
Organism: Staphylococcus aureus subsp. aureus NCTC8325 (Prokaryotes > Bacteria > Bacilli > Staphylococcus)
The steps and any description are KEGG's general ones. This genome's genes are matched to them by orthology.
Class: Pathway map

[Pentose phosphate pathway (Pentose phosphate cycle) (module M00004, complete in this genome)]
1. beta-D-Glucose 6-phosphate <=> D-Glucono-1,5-lactone 6-phosphate. beta-D-Glucose 6-phosphate + NADP+ <=> D-Glucono-1,5-lactone 6-phosphate + NADPH + H+ (R02736, EC 1.1.1.363, 1.1.1.49). Catalysed by glucose-6-phosphate 1-dehydrogenase: SAOUHSC_01599. Alternatively: beta-D-Glucose 6-phosphate + NAD+ <=> D-Glucono-1,5-lactone 6-phosphate + NADH + H+ (R10907, EC 1.1.1.363). Catalysed by glucose-6-phosphate 1-dehydrogenase: SAOUHSC_01599.
2. D-Glucono-1,5-lactone 6-phosphate <=> 6-Phospho-D-gluconate. D-Glucono-1,5-lactone 6-phosphate + H2O <=> 6-Phospho-D-gluconate (R02035, EC 3.1.1.31). Catalysed by 6-phosphogluconolactonase: SAOUHSC_02143.
3. 6-Phospho-D-gluconate <=> D-Ribulose 5-phosphate. 6-Phospho-D-gluconate + NADP+ <=> D-Ribulose 5-phosphate + CO2 + NADPH + H+ (R01528, EC 1.1.1.44). Catalysed by 6-phosphogluconate dehydrogenase: SAOUHSC_01605. Alternatively: 6-Phospho-D-gluconate + NAD+ <=> D-Ribulose 5-phosphate + CO2 + NADH + H+ (R10221, EC 1.1.1.343). Catalysed by 6-phosphogluconate dehydrogenase: SAOUHSC_01605.
4. D-Ribulose 5-phosphate <=> D-Xylulose 5-phosphate (R01529, EC 5.1.3.1). Catalysed by ribulose-phosphate 3-epimerase: SAOUHSC_01189.
5. From the product of step 3: D-Ribulose 5-phosphate <=> D-Ribose 5-phosphate. D-Ribose 5-phosphate <=> D-Ribulose 5-phosphate (R01056, EC 5.3.1.6). Catalysed by ribose 5-phosphate isomerase A: SAOUHSC_02612.
6. D-Ribose 5-phosphate + D-Xylulose 5-phosphate <=> Sedoheptulose 7-phosphate + D-Glyceraldehyde 3-phosphate. Sedoheptulose 7-phosphate + D-Glyceraldehyde 3-phosphate <=> D-Ribose 5-phosphate + D-Xylulose 5-phosphate (R01641, EC 2.2.1.1). Catalysed by transketolase: SAOUHSC_01337.
7. Sedoheptulose 7-phosphate + D-Glyceraldehyde 3-phosphate <=> D-Erythrose 4-phosphate + D-Fructose 6-phosphate (R08575, EC 2.2.1.2). Catalysed by transaldolase: SAOUHSC_01901.
8. D-Erythrose 4-phosphate + D-Xylulose 5-phosphate <=> D-Fructose 6-phosphate + D-Glyceraldehyde 3-phosphate. D-Fructose 6-phosphate + D-Glyceraldehyde 3-phosphate <=> D-Erythrose 4-phosphate + D-Xylulose 5-phosphate (R01067, EC 2.2.1.1). Catalysed by transketolase: SAOUHSC_01337.
9. D-Fructose 6-phosphate <=> alpha-D-Glucose 6-phosphate. alpha-D-Glucose 6-phosphate <=> D-Fructose 6-phosphate (R13199, EC 5.3.1.9). Catalysed by glucose-6-phosphate isomerase: pgi (SAOUHSC_00900).
10. alpha-D-Glucose 6-phosphate <=> beta-D-Glucose 6-phosphate (R02739, EC 5.3.1.9). Catalysed by glucose-6-phosphate isomerase: pgi.

[Formaldehyde assimilation, ribulose monophosphate pathway (module M00345, complete in this genome)]
1. D-Ribulose 5-phosphate + Formaldehyde <=> D-arabino-Hex-3-ulose 6-phosphate (R05338, EC 4.1.2.43). Catalysed by 3-hexulose-6-phosphate synthase: SAOUHSC_00553.
2. D-arabino-Hex-3-ulose 6-phosphate <=> D-Fructose 6-phosphate (R05339, EC 5.3.1.27). Catalysed by 6-phospho-3-hexuloisomerase: SAOUHSC_00554.
3. D-Fructose 6-phosphate <=> D-Fructose 1,6-bisphosphate. ATP + D-Fructose 6-phosphate <=> ADP + D-Fructose 1,6-bisphosphate (R00756, EC 2.7.1.11). Catalysed by 6-phosphofructokinase 1: SAOUHSC_01807.
4. D-Fructose 1,6-bisphosphate <=> D-Glyceraldehyde 3-phosphate. D-Fructose 1,6-bisphosphate <=> Glycerone phosphate + D-Glyceraldehyde 3-phosphate (R01068, EC 4.1.2.13). Catalysed by fructose-bisphosphate aldolase, class I: SAOUHSC_02926; fructose-bisphosphate aldolase, class II: SAOUHSC_02366.

[Phosphate acetyltransferase-acetate kinase pathway, acetyl-CoA => acetate (module M00579, complete in this genome)]
1. Acetyl-CoA <=> Acetyl phosphate. Acetyl-CoA + Orthophosphate <=> CoA + Acetyl phosphate (R00230, EC 2.3.1.8). Catalysed by phosphate acetyltransferase: eutD (SAOUHSC_00574).
2. Acetyl phosphate <=> Acetate. ATP + Acetate <=> ADP + Acetyl phosphate (R00315, EC 2.7.2.1). Catalysed by acetate kinase: SAOUHSC_01820.

[Reductive pentose phosphate cycle (Calvin cycle) (module M00165, partly present)]
1. CO2 + D-Ribulose 1,5-bisphosphate <=> 3-Phospho-D-glycerate. Reaction R00024. No gene is listed for this step.
2. 3-Phospho-D-glycerate <=> 3-Phospho-D-glyceroyl phosphate. ATP + 3-Phospho-D-glycerate <=> ADP + 3-Phospho-D-glyceroyl phosphate (R01512, EC 2.7.2.3). Catalysed by phosphoglycerate kinase: pgk (SAOUHSC_00796).
3. 3-Phospho-D-glyceroyl phosphate <=> D-Glyceraldehyde 3-phosphate. D-Glyceraldehyde 3-phosphate + Orthophosphate + NAD+ <=> 3-Phospho-D-glyceroyl phosphate + NADH + H+ (R01061, EC 1.2.1.12, 1.2.1.59). Catalysed by glyceraldehyde 3-phosphate dehydrogenase (phosphorylating): SAOUHSC_00795; glyceraldehyde-3-phosphate dehydrogenase (NAD(P)+) (phosphorylating): SAOUHSC_01794. Alternatively: D-Glyceraldehyde 3-phosphate + Orthophosphate + NADP+ <=> 3-Phospho-D-glyceroyl phosphate + NADPH + H+ (R01063, EC 1.2.1.59). Catalysed by glyceraldehyde-3-phosphate dehydrogenase (NAD(P)+) (phosphorylating): SAOUHSC_01794.
4. D-Glyceraldehyde 3-phosphate <=> Glycerone phosphate (R01015, EC 5.3.1.1). Catalysed by triosephosphate isomerase (TIM): tpiA (SAOUHSC_00797).
5. D-Glyceraldehyde 3-phosphate + Glycerone phosphate <=> D-Fructose 1,6-bisphosphate. Reaction R01068 (SAOUHSC_02926, SAOUHSC_02366), as in step 4 of module M00345.
6. D-Fructose 1,6-bisphosphate <=> D-Fructose 6-phosphate. D-Fructose 1,6-bisphosphate + H2O <=> D-Fructose 6-phosphate + Orthophosphate (R00762, EC 3.1.3.11). Catalysed by fructose-1,6-bisphosphatase III: SAOUHSC_02822.
7. D-Fructose 6-phosphate + D-Glyceraldehyde 3-phosphate <=> D-Erythrose 4-phosphate + D-Xylulose 5-phosphate. Reaction R01067 (SAOUHSC_01337), as in step 8 of module M00004.
8. D-Erythrose 4-phosphate + Glycerone phosphate <=> Sedoheptulose 1,7-bisphosphate. Sedoheptulose 1,7-bisphosphate <=> Glycerone phosphate + D-Erythrose 4-phosphate (R01829, EC 4.1.2.13). Catalysed by fructose-bisphosphate aldolase, class I: SAOUHSC_02926; fructose-bisphosphate aldolase, class II: SAOUHSC_02366.
9. From the product of step 7: D-Erythrose 4-phosphate + D-Fructose 6-phosphate <=> Sedoheptulose 7-phosphate + D-Glyceraldehyde 3-phosphate. Reaction R08575 (SAOUHSC_01901), as in step 7 of module M00004.
10. From the product of step 8: Sedoheptulose 1,7-bisphosphate <=> Sedoheptulose 7-phosphate. Reaction R01845. No gene is listed for this step.
11. Sedoheptulose 7-phosphate + D-Glyceraldehyde 3-phosphate <=> D-Ribose 5-phosphate + D-Xylulose 5-phosphate. Reaction R01641 (SAOUHSC_01337), as in step 6 of module M00004.
12. D-Ribose 5-phosphate <=> D-Ribulose 5-phosphate. Reaction R01056 (SAOUHSC_02612), as in step 5 of module M00004.
13. From the product of step 11: D-Xylulose 5-phosphate <=> D-Ribulose 5-phosphate. Reaction R01529 (SAOUHSC_01189), as in step 4 of module M00004.
14. D-Ribulose 5-phosphate <=> D-Ribulose 1,5-bisphosphate. Reaction R01523. No gene is listed for this step.

[Reductive citrate cycle (Arnon-Buchanan cycle) (module M00173, partly present)]
1. Acetyl-CoA <=> Pyruvate. 2 Reduced ferredoxin + Acetyl-CoA + CO2 + 2 H+ <=> 2 Oxidized ferredoxin + Pyruvate + CoA (R01196, EC 1.2.7.11). Catalysed by 2-oxoglutarate/2-oxoacid ferredoxin oxidoreductase subunit alpha: SAOUHSC_01266; 2-oxoglutarate/2-oxoacid ferredoxin oxidoreductase subunit beta: SAOUHSC_01267.
2. Pyruvate <=> Phosphoenolpyruvate. Reaction R00199 or R00206. No gene is listed for this step.
3. Phosphoenolpyruvate <=> Oxaloacetate. Reaction R00345. No gene is listed for this step.
Alternative to steps 2-3: Pyruvate <=> Oxaloacetate. ATP + Pyruvate + HCO3- <=> ADP + Orthophosphate + Oxaloacetate (R00344, EC 6.4.1.1). Catalysed by pyruvate carboxylase: SAOUHSC_01064.
4. Oxaloacetate <=> (S)-Malate. Reaction R00342. No gene is listed for this step.
5. (S)-Malate <=> Fumarate. (S)-Malate <=> Fumarate + H2O (R01082, EC 4.2.1.2). Catalysed by fumarate hydratase, class II: fumC (SAOUHSC_01983).
6. Fumarate <=> Succinate. Quinone + Succinate <=> Hydroquinone + Fumarate (R02164, EC 1.3.5.1). Catalysed by succinate dehydrogenase flavoprotein subunit: sdhA (SAOUHSC_01104); succinate dehydrogenase iron-sulfur subunit: sdhB (SAOUHSC_01105); succinate dehydrogenase cytochrome b subunit: SAOUHSC_01103.
7. Succinate <=> Succinyl-CoA. ATP + Succinate + CoA <=> ADP + Orthophosphate + Succinyl-CoA (R00405, EC 6.2.1.5). Catalysed by succinyl-CoA synthetase alpha subunit: SAOUHSC_01218; succinyl-CoA synthetase beta subunit: sucC (SAOUHSC_01216).
8. Succinyl-CoA <=> 2-Oxoglutarate. 2 Reduced ferredoxin + Succinyl-CoA + CO2 + 2 H+ <=> 2 Oxidized ferredoxin + 2-Oxoglutarate + CoA (R01197, EC 1.2.7.11, 1.2.7.3). Catalysed by 2-oxoglutarate/2-oxoacid ferredoxin oxidoreductase subunit alpha: SAOUHSC_01266; 2-oxoglutarate/2-oxoacid ferredoxin oxidoreductase subunit beta: SAOUHSC_01267.
9. 2-Oxoglutarate <=> Isocitrate. Isocitrate + NADP+ <=> 2-Oxoglutarate + CO2 + NADPH + H+ (R00267, EC 1.1.1.42). Catalysed by isocitrate dehydrogenase: SAOUHSC_01801.
10. Isocitrate <=> cis-Aconitate. Isocitrate <=> cis-Aconitate + H2O (R01900, EC 4.2.1.3). Catalysed by aconitate hydratase: SAOUHSC_01347.
11. cis-Aconitate <=> Citrate. Citrate <=> cis-Aconitate + H2O (R01325, EC 4.2.1.3). Catalysed by aconitate hydratase: SAOUHSC_01347.
12. Citrate <=> (3S)-Citryl-CoA. Reaction R01322. No gene is listed for this step.
13. (3S)-Citryl-CoA <=> Oxaloacetate + Acetyl-CoA. Reaction R00354. No gene is listed for this step.

[Assimilatory nitrate reduction, nitrate => ammonia (module M00531, partly present)]
1. Nitrate <=> Nitrite. Nitrite + Acceptor + H2O <=> Nitrate + Reduced acceptor (R00798, EC 1.7.99.-). Catalysed by nitrate reductase / nitrite oxidoreductase, alpha subunit: SAOUHSC_02681; nitrate reductase / nitrite oxidoreductase, beta subunit: SAOUHSC_02680; nitrate reductase gamma subunit: SAOUHSC_02678.
2. Nitrite <=> Ammonia. Ammonia + 3 NAD+ + 2 H2O <=> Nitrite + 3 NADH + 3 H+ (R00787, EC 1.7.1.4). Catalysed by nitrite reductase [NAD(P)H] small subunit: SAOUHSC_02683; nitrite reductase [NAD(P)H] large subunit: SAOUHSC_02684. Alternatively: Ammonia + 3 NADP+ + 2 H2O <=> Nitrite + 3 NADPH + 3 H+ (R00789, EC 1.7.1.4). Catalysed by nitrite reductase [NAD(P)H] small subunit: SAOUHSC_02683; nitrite reductase [NAD(P)H] large subunit: SAOUHSC_02684.

[Further reactions]
Acetyl-CoA <=> Malonyl-CoA. ATP + Acetyl-CoA + HCO3- <=> ADP + Orthophosphate + Malonyl-CoA (R00742, EC 6.4.1.2). Catalysed by acetyl-CoA carboxylase, biotin carboxylase subunit: SAOUHSC_01623, SAOUHSC_01709; acetyl-CoA carboxylase carboxyl transferase subunit alpha: SAOUHSC_01808; acetyl-CoA carboxylase carboxyl transferase subunit beta: SAOUHSC_01809; acetyl-CoA carboxylase biotin carboxyl carrier protein: SAOUHSC_01624, SAOUHSC_01710.
Propenoyl-CoA <=> Propanoyl-CoA. Propanoyl-CoA + NADP+ <=> Propenoyl-CoA + NADPH + H+ (R00919, EC 1.3.1.-). Catalysed by acrylyl-CoA reductase (NADPH): SAOUHSC_02652.
(S)-3-Hydroxybutanoyl-CoA <=> Acetoacetyl-CoA. (S)-3-Hydroxybutanoyl-CoA + NAD+ <=> Acetoacetyl-CoA + NADH + H+ (R01975, EC 1.1.1.35). Catalysed by 3-hydroxyacyl-CoA dehydrogenase: SAOUHSC_00196.
Acetoacetyl-CoA <=> Acetyl-CoA. 2 Acetyl-CoA <=> CoA + Acetoacetyl-CoA (R00238, EC 2.3.1.16, 2.3.1.9). Catalysed by acetyl-CoA C-acetyltransferase: SAOUHSC_00336, SAOUHSC_00558; acetyl-CoA acyltransferase: SAOUHSC_00195.
Catechol <=> 2-Hydroxymuconate semialdehyde. Catechol + Oxygen <=> 2-Hydroxymuconate semialdehyde (R00816, EC 1.13.11.2). Catalysed by catechol 2,3-dioxygenase: SAOUHSC_01160, SAOUHSC_02828.
2-Hydroxymuconate <=> gamma-Oxalocrotonate (R03966, EC 5.3.2.6). Catalysed by 4-oxalocrotonate tautomerase: SAOUHSC_01362.
Acetaldehyde <=> Acetyl-CoA. Acetaldehyde + CoA + NAD+ <=> Acetyl-CoA + NADH + H+ (R00228, EC 1.2.1.10). Catalysed by acetaldehyde dehydrogenase / alcohol dehydrogenase: SAOUHSC_00113.
4-Methylcatechol <=> 2-Hydroxy-5-methyl-cis,cis-muconic semialdehyde. 4-Methylcatechol + Oxygen <=> 2-Hydroxy-5-methyl-cis,cis-muconic semialdehyde (R05295, EC 1.13.11.2). Catalysed by catechol 2,3-dioxygenase: SAOUHSC_01160, SAOUHSC_02828.
2-Hydroxy-5-methyl-cis,cis-muconate <=> 2-Oxo-5-methyl-cis-muconate (R05389, EC 5.3.2.6). Catalysed by 4-oxalocrotonate tautomerase: SAOUHSC_01362.
Oxaloacetate + Acetyl-CoA <=> Citrate. Citrate + CoA <=> Acetyl-CoA + H2O + Oxaloacetate (R00351, EC 2.3.3.1, 2.3.3.5). Catalysed by citrate synthase: SAOUHSC_01802.
Isocitrate <=> Oxalosuccinate. Isocitrate + NADP+ <=> Oxalosuccinate + NADPH + H+ (R01899, EC 1.1.1.42). Catalysed by isocitrate dehydrogenase: SAOUHSC_01801.
Oxalosuccinate <=> 2-Oxoglutarate. Oxalosuccinate <=> 2-Oxoglutarate + CO2 (R00268, EC 1.1.1.42). Catalysed by isocitrate dehydrogenase: SAOUHSC_01801.
2-Oxoglutarate <=> L-Glutamate. L-Glutamate + NADP+ + H2O <=> 2-Oxoglutarate + Ammonia + NADPH + H+ (R00248, EC 1.4.1.13). Catalysed by glutamate synthase (NADPH) large chain: SAOUHSC_00435; glutamate synthase (NADPH) small chain: gltD (SAOUHSC_00436).
Glutaryl-CoA <=> Crotonoyl-CoA. Glutaryl-CoA + Electron-transferring flavoprotein <=> Crotonoyl-CoA + Reduced electron-transferring flavoprotein + CO2 (R02488, EC 1.3.8.6). Catalysed by glutaryl-CoA dehydrogenase: SAOUHSC_00197.
Glycine <=> L-Serine. 5,10-Methylenetetrahydrofolate + Glycine + H2O <=> Tetrahydrofolate + L-Serine (R00945, EC 2.1.2.1). Catalysed by glycine hydroxymethyltransferase: glyA (SAOUHSC_02354).
Hydroxypyruvate <=> D-Glycerate. D-Glycerate + NAD+ <=> Hydroxypyruvate + NADH + H+ (R01388, EC 1.1.1.26). Catalysed by glyoxylate reductase: SAOUHSC_00866.
D-Glycerate <=> 2-Phospho-D-glycerate. D-Glycerate + ATP <=> 2-Phospho-D-glycerate + ADP (R08572, EC 2.7.1.165). Catalysed by glycerate 2-kinase: SAOUHSC_00756, SAOUHSC_02723.
2-Phospho-D-glycerate <=> Phosphoenolpyruvate. 2-Phospho-D-glycerate <=> Phosphoenolpyruvate + H2O (R00658, EC 4.2.1.11). Catalysed by enolase 1/2/3: eno (SAOUHSC_00799).
3-Oxoadipyl-CoA <=> Succinyl-CoA. Succinyl-CoA + Acetyl-CoA <=> CoA + 3-Oxoadipyl-CoA (R00829, EC 2.3.1.16). Catalysed by acetyl-CoA acyltransferase: SAOUHSC_00195.
Acetate <=> Acetyl-CoA. ATP + Acetate + CoA <=> AMP + Diphosphate + Acetyl-CoA (R00235, EC 6.2.1.1). Catalysed by acetyl-CoA synthetase: SAOUHSC_01846, SAOUHSC_02929.
Formate + Tetrahydrofolate <=> 10-Formyltetrahydrofolate. Tetrahydrofolate + Formate + ATP <=> ADP + Orthophosphate + 10-Formyltetrahydrofolate (R00943, EC 6.3.4.3). Catalysed by formate--tetrahydrofolate ligase: SAOUHSC_01845.
10-Formyltetrahydrofolate <=> 5,10-Methenyltetrahydrofolate. 5,10-Methenyltetrahydrofolate + H2O <=> 10-Formyltetrahydrofolate + H+ (R01655, EC 3.5.4.9). Catalysed by methylenetetrahydrofolate dehydrogenase (NADP+) / methenyltetrahydrofolate cyclohydrolase: SAOUHSC_01007.
5,10-Methenyltetrahydrofolate <=> 5,10-Methylenetetrahydrofolate. 5,10-Methylenetetrahydrofolate + NADP+ <=> 5,10-Methenyltetrahydrofolate + NADPH (R01220, EC 1.5.1.5). Catalysed by methylenetetrahydrofolate dehydrogenase (NADP+) / methenyltetrahydrofolate cyclohydrolase: SAOUHSC_01007.
5,10-Methylenetetrahydrofolate <=> 5-Methyltetrahydrofolate. 5-Methyltetrahydrofolate + NAD+ <=> 5,10-Methylenetetrahydrofolate + NADH + H+ (R07168, EC 1.5.1.54). Catalysed by methionine synthase / methylenetetrahydrofolate reductase (NADH): SAOUHSC_00339.
L-Aspartate <=> 4-Phospho-L-aspartate. ATP + L-Aspartate <=> ADP + 4-Phospho-L-aspartate (R00480, EC 2.7.2.4). Catalysed by aspartate kinase: SAOUHSC_01319, SAOUHSC_01394.
4-Phospho-L-aspartate <=> L-Aspartate 4-semialdehyde. L-Aspartate 4-semialdehyde + Orthophosphate + NADP+ <=> 4-Phospho-L-aspartate + NADPH + H+ (R02291, EC 1.2.1.11). Catalysed by aspartate-semialdehyde dehydrogenase: SAOUHSC_01395.
Ascorbate <=> L-Ascorbate 6-phosphate. Protein N(pi)-phospho-L-histidine + Ascorbate <=> Protein histidine + L-Ascorbate 6-phosphate (R07671, EC 2.7.1.194). Catalysed by ascorbate PTS system EIIA or EIIAB component: SAOUHSC_00312; ascorbate PTS system EIIB component: SAOUHSC_00311; ascorbate PTS system EIIC component: ulaA (SAOUHSC_00310).
Oxaloacetate <=> Phosphoenolpyruvate. ATP + Oxaloacetate <=> ADP + Phosphoenolpyruvate + CO2 (R00341, EC 4.1.1.49). Catalysed by phosphoenolpyruvate carboxykinase (ATP): SAOUHSC_01910.
Sulfite <=> Hydrogen sulfide. Hydrogen sulfide + 3 NADP+ + 3 H2O <=> Sulfite + 3 NADPH + 3 H+ (R00858, EC 1.8.1.2). Catalysed by sulfite reductase (NADPH) flavoprotein alpha-component: SAOUHSC_02947.
Nitrate <=> Nitrite. Nitrate + Hydroquinone <=> Nitrite + Quinone + H2O (R09497, EC 1.7.5.1). Catalysed by nitrate reductase / nitrite oxidoreductase, alpha subunit: SAOUHSC_02681; nitrate reductase / nitrite oxidoreductase, beta subunit: SAOUHSC_02680; nitrate reductase gamma subunit: SAOUHSC_02678.
Thiosulfate <=> Tetrathionate. 2 Thiosulfate + Decylubiquinone <=> Tetrathionate + Decylubiquinol (R07177, EC 1.8.5.2). Catalysed by thiosulfate dehydrogenase (quinone) large subunit: SAOUHSC_00716.
(Z)-But-2-ene-1,2,3-tricarboxylate <=> (2S,3R)-3-Hydroxybutane-1,2,3-tricarboxylate. (2S,3R)-3-Hydroxybutane-1,2,3-tricarboxylate <=> (Z)-But-2-ene-1,2,3-tricarboxylate + H2O (R04425, EC 4.2.1.99). Catalysed by aconitate hydratase A / 2-methylisocitrate dehydratase: SAOUHSC_01347.
(S)-Malate <=> Oxaloacetate. (S)-Malate + Quinone <=> Oxaloacetate + Hydroquinone (R00361, EC 1.1.5.4). Catalysed by malate dehydrogenase (quinone): SAOUHSC_02647, SAOUHSC_02927.
Acetaldehyde <=> Acetate. Acetaldehyde + NAD+ + H2O <=> Acetate + NADH + H+ (R00710, EC 1.2.1.3). Catalysed by aldehyde dehydrogenase (NAD+): SAOUHSC_00132, SAOUHSC_02363.
Glycolate <=> Glyoxylate. Glycolate + NAD+ <=> Glyoxylate + NADH + H+ (R00717, EC 1.1.1.26). Catalysed by glyoxylate reductase: SAOUHSC_00866.
Pyruvate <=> Phosphoenolpyruvate. ATP + Pyruvate <=> ADP + Phosphoenolpyruvate (R00200, EC 2.7.1.40). Catalysed by pyruvate kinase: SAOUHSC_01806.
Pyruvate <=> Acetyl-CoA. Pyruvate + CoA + NAD+ <=> Acetyl-CoA + CO2 + NADH + H+ (R00209, EC 1.2.1.104). Catalysed by pyruvate dehydrogenase E1 component subunit alpha: SAOUHSC_01040; pyruvate dehydrogenase E1 component subunit beta: SAOUHSC_01041; dihydrolipoyl dehydrogenase: SAOUHSC_01043, SAOUHSC_01614; pyruvate dehydrogenase E2 component (dihydrolipoyllysine-residue acetyltransferase): SAOUHSC_01042.
Pyruvate <=> Acetyl-CoA. Acetyl-CoA + Formate <=> CoA + Pyruvate (R00212, EC 2.3.1.54). Catalysed by formate C-acetyltransferase: SAOUHSC_00187.
L-Glutamate <=> L-Glutamine. 2 L-Glutamate + NADP+ <=> L-Glutamine + 2-Oxoglutarate + NADPH + H+ (R00114, EC 1.4.1.13). Catalysed by glutamate synthase (NADPH) large chain: SAOUHSC_00435; glutamate synthase (NADPH) small chain: gltD.
L-Glutamate <=> 2-Oxoglutarate. L-Glutamate + NAD+ + H2O <=> 2-Oxoglutarate + Ammonia + NADH + H+ (R00243, EC 1.4.1.2). Catalysed by glutamate dehydrogenase: SAOUHSC_00895.
2-Oxoglutarate <=> Succinyl-CoA. 2-Oxoglutarate + CoA + NAD+ <=> Succinyl-CoA + CO2 + NADH + H+ (R08549, EC 1.2.1.105). Catalysed by 2-oxoglutarate dehydrogenase E1 component: sucA (SAOUHSC_01418); dihydrolipoyl dehydrogenase: SAOUHSC_01043, SAOUHSC_01614; 2-oxoglutarate dehydrogenase E2 component (dihydrolipoamide succinyltransferase): SAOUHSC_01416.
4-Aminobutanoate <=> Succinate semialdehyde. 4-Aminobutanoate + 2-Oxoglutarate <=> Succinate semialdehyde + L-Glutamate (R01648, EC 2.6.1.19). Catalysed by 4-aminobutyrate aminotransferase: SAOUHSC_02924.
L-Glutamyl-tRNA(Glu) <=> (S)-4-Amino-5-oxopentanoate. L-Glutamyl-tRNA(Glu) + NADPH + H+ <=> (S)-4-Amino-5-oxopentanoate + tRNA(Glu) + NADP+ (R04109, EC 1.2.1.70). Catalysed by glutamyl-tRNA reductase: hemA (SAOUHSC_01776).
(S)-4-Amino-5-oxopentanoate <=> 5-Aminolevulinate. 5-Aminolevulinate <=> (S)-4-Amino-5-oxopentanoate (R02272, EC 5.4.3.8). Catalysed by glutamate-1-semialdehyde 2,1-aminomutase: SAOUHSC_01771, SAOUHSC_02000.
5-Aminolevulinate <=> Porphobilinogen. 2 5-Aminolevulinate <=> Porphobilinogen + 2 H2O (R00036, EC 4.2.1.24). Catalysed by porphobilinogen synthase: SAOUHSC_01772.
Porphobilinogen <=> Hydroxymethylbilane. 4 Porphobilinogen + H2O <=> Hydroxymethylbilane + 4 Ammonia (R00084, EC 2.5.1.61). Catalysed by hydroxymethylbilane synthase: hemC (SAOUHSC_01774).
Hydroxymethylbilane <=> Uroporphyrinogen III. Hydroxymethylbilane <=> Uroporphyrinogen III + H2O (R03165, EC 4.2.1.75). Catalysed by uroporphyrinogen-III synthase: SAOUHSC_01773.
Uroporphyrinogen III <=> Precorrin 2. 2 S-Adenosyl-L-methionine + Uroporphyrinogen III <=> 2 S-Adenosyl-L-homocysteine + Precorrin 2 (R03194, EC 2.1.1.107). Catalysed by uroporphyrin-III C-methyltransferase: SAOUHSC_02682.
3-Phospho-D-glycerate <=> 3-Phosphonooxypyruvate. 3-Phospho-D-glycerate + NAD+ <=> 3-Phosphonooxypyruvate + NADH + H+ (R01513, EC 1.1.1.95). Catalysed by D-3-phosphoglycerate dehydrogenase / 2-oxoglutarate reductase: SAOUHSC_01833.
D-Ribose 5-phosphate <=> 5-Phospho-alpha-D-ribose 1-diphosphate. ATP + D-Ribose 5-phosphate <=> AMP + 5-Phospho-alpha-D-ribose 1-diphosphate (R01049, EC 2.7.6.1). Catalysed by ribose-phosphate pyrophosphokinase: SAOUHSC_00472.
D-Lysine <=> 6-Amino-2-oxohexanoate. D-Lysine + 2-Oxo acid <=> 6-Amino-2-oxohexanoate + D-Amino acid (R02851, EC 2.6.1.21). Catalysed by D-alanine transaminase: SAOUHSC_01867.
L-Serine <=> O-Acetyl-L-serine. L-Serine + Acetyl-CoA <=> O-Acetyl-L-serine + CoA (R00586, EC 2.3.1.30). Catalysed by serine O-acetyltransferase: SAOUHSC_00510.
Hydrogen sulfide + O-Acetyl-L-serine <=> Acetate + L-Cysteine. O-Acetyl-L-serine + Hydrogen sulfide <=> L-Cysteine + Acetate (R00897, EC 2.5.1.47). Catalysed by cysteine synthase: SAOUHSC_00488.
L-Serine <=> 5,10-Methylenetetrahydromethanopterin. L-Serine + 5,6,7,8-Tetrahydromethanopterin <=> 5,10-Methylenetetrahydromethanopterin + Glycine + H2O (R09099, EC 2.1.2.1). Catalysed by glycine hydroxymethyltransferase: glyA.
2-Phospho-D-glycerate <=> 3-Phospho-D-glycerate (R01518, EC 5.4.2.11, 5.4.2.12). Catalysed by 2,3-bisphosphoglycerate-dependent phosphoglycerate mutase: SAOUHSC_00359, gpmA (SAOUHSC_02703); 2,3-bisphosphoglycerate-independent phosphoglycerate mutase: SAOUHSC_00798.
alpha-D-Glucose 6-phosphate <=> beta-D-Fructose 6-phosphate (R02740, EC 5.3.1.9). Catalysed by glucose-6-phosphate isomerase: pgi.
Formate <=> CO2. Formate + NAD+ <=> H+ + CO2 + NADH (R00519, EC 1.17.1.9). Catalysed by formate dehydrogenase: SAOUHSC_00142; formate dehydrogenase major subunit: SAOUHSC_02582.
2,3-Dihydroxytoluene <=> 2-Hydroxy-6-keto-2,4-heptadienoate. 2,3-Dihydroxytoluene + Oxygen <=> 2-Hydroxy-6-keto-2,4-heptadienoate (R04089, EC 1.13.11.2). Catalysed by catechol 2,3-dioxygenase: SAOUHSC_01160, SAOUHSC_02828.
D-Gluconic acid <=> 6-Phospho-D-gluconate. ATP + D-Gluconic acid <=> ADP + 6-Phospho-D-gluconate (R01737, EC 2.7.1.12). Catalysed by gluconokinase: SAOUHSC_02808.
L-Aspartate 4-semialdehyde <=> (2S,4S)-4-Hydroxy-2,3,4,5-tetrahydrodipicolinate. L-Aspartate 4-semialdehyde + Pyruvate <=> (2S,4S)-4-Hydroxy-2,3,4,5-tetrahydrodipicolinate + H2O (R10147, EC 4.3.3.7). Catalysed by 4-hydroxy-tetrahydrodipicolinate synthase: SAOUHSC_01396.
3-Hydroxypimeloyl-CoA <=> 3-Oxopimeloyl-CoA. 3-Hydroxypimeloyl-CoA + NAD+ <=> 3-Oxopimeloyl-CoA + NADH + H+ (R05305, EC 1.1.1.35). Catalysed by 3-hydroxyacyl-CoA dehydrogenase: SAOUHSC_00196.
3-Oxopimeloyl-CoA <=> Glutaryl-CoA. 3-Oxopimeloyl-CoA + CoA <=> Glutaryl-CoA + Acetyl-CoA (R05586, EC 2.3.1.16). Catalysed by acetyl-CoA acyltransferase: SAOUHSC_00195.
Urea <=> HCO3- + Ammonia. Urea + 2 H2O <=> HCO3- + 2 Ammonia (R13420, EC 3.5.1.5). Catalysed by urease subunit alpha: ureC (SAOUHSC_02561); urease subunit beta: ureB (SAOUHSC_02559); urease subunit gamma: ureA (SAOUHSC_02558).
Ammonia <=> L-Glutamine. ATP + L-Glutamate + Ammonia <=> ADP + Orthophosphate + L-Glutamine (R00253, EC 6.3.1.2). Catalysed by glutamine synthetase: SAOUHSC_01287.
3'-Phosphoadenylyl sulfate <=> Adenylyl sulfate. 3'-Phosphoadenylyl sulfate + H2O <=> Adenylyl sulfate + Orthophosphate (R00508, EC 3.1.3.7). Catalysed by bifunctional oligoribonuclease and PAP phosphatase NrnA: SAOUHSC_01812.
O-Succinyl-L-homoserine + Hydrogen sulfide <=> L-Homocysteine + Succinate (R01288, EC 2.5.1.48). Catalysed by cystathionine gamma-synthase: SAOUHSC_00341.
Hydrogen sulfide <=> Polysulfide. n Hydrogen sulfide + n Quinone <=> Polysulfide + n Hydroquinone (R10152, EC 1.8.5.4). Catalysed by sulfide:quinone oxidoreductase: SAOUHSC_00037.
Carbamoyl phosphate <=> Ammonia + CO2. ATP + Ammonia + HCO3- <=> ADP + Carbamoyl phosphate + H2O (R00150, EC 2.7.2.2). Catalysed by carbamate kinase: SAOUHSC_01129, SAOUHSC_02965.
D-Glucose 1-phosphate <=> UDP-glucose. UTP + D-Glucose 1-phosphate <=> Diphosphate + UDP-glucose (R00289, EC 2.7.7.9). Catalysed by UTP--glucose-1-phosphate uridylyltransferase: SAOUHSC_02801.
(R)-Lactate <=> Pyruvate. (R)-Lactate + NAD+ <=> Pyruvate + NADH + H+ (R00704, EC 1.1.1.28). Catalysed by D-lactate dehydrogenase: SAOUHSC_02830, SAOUHSC_02875.
Ethanol <=> Acetaldehyde. Ethanol + NAD+ <=> Acetaldehyde + NADH + H+ (R00754, EC 1.1.1.1). Catalysed by acetaldehyde dehydrogenase / alcohol dehydrogenase: SAOUHSC_00113; alcohol dehydrogenase, propanol-preferring: adhA (SAOUHSC_00608).
D-Fructose 1-phosphate <=> Glycerone phosphate. D-Fructose 1-phosphate <=> Glycerone phosphate + D-Glyceraldehyde (R02568, EC 4.1.2.13). Catalysed by fructose-bisphosphate aldolase, class I: SAOUHSC_02926; fructose-bisphosphate aldolase, class II: SAOUHSC_02366.
alpha-D-Glucose <=> beta-D-Glucose (R01602, EC 5.1.3.3). Catalysed by aldose 1-epimerase: SAOUHSC_02614.
beta-D-Glucose <=> beta-D-Glucose 6-phosphate. ATP + beta-D-Glucose <=> ADP + beta-D-Glucose 6-phosphate (R01600, EC 2.7.1.2). Catalysed by glucokinase: SAOUHSC_01646.
alpha-D-Glucose <=> alpha-D-Glucose 6-phosphate. ATP + alpha-D-Glucose <=> ADP + alpha-D-Glucose 6-phosphate (R01786, EC 2.7.1.2). Catalysed by glucokinase: SAOUHSC_01646.
D-Glucose 1-phosphate <=> alpha-D-Glucose 6-phosphate (R00959, EC 5.4.2.2). Catalysed by phosphoglucomutase: SAOUHSC_02793.
Butanal <=> Butanoyl-CoA. Butanal + CoA + NAD+ <=> Butanoyl-CoA + NADH + H+ (R01172, EC 1.2.1.10). Catalysed by acetaldehyde dehydrogenase / alcohol dehydrogenase: SAOUHSC_00113.
Benzoyl phosphate <=> Benzoate. Benzoyl phosphate + H2O <=> Benzoate + Orthophosphate (R01421, EC 3.6.1.7). Catalysed by acylphosphatase: SAOUHSC_01406.
L-Homoserine <=> O-Phospho-L-homoserine. ATP + L-Homoserine <=> ADP + O-Phospho-L-homoserine (R01771, EC 2.7.1.39). Catalysed by homoserine kinase: SAOUHSC_01322.
O-Phospho-L-homoserine <=> L-Threonine. O-Phospho-L-homoserine + H2O <=> L-Threonine + Orthophosphate (R01466, EC 4.2.3.1). Catalysed by threonine synthase: SAOUHSC_01321.
L-Threonine <=> Glycine. L-Threonine <=> Glycine + Acetaldehyde (R00751, EC 4.1.2.48). Catalysed by threonine aldolase: SAOUHSC_01307.
L-Homoserine <=> L-Aspartate 4-semialdehyde. L-Homoserine + NAD+ <=> L-Aspartate 4-semialdehyde + NADH + H+ (R01773, EC 1.1.1.3). Catalysed by homoserine dehydrogenase: SAOUHSC_01320.
L-Homoserine <=> L-Aspartate 4-semialdehyde. L-Homoserine + NADP+ <=> L-Aspartate 4-semialdehyde + NADPH + H+ (R01775, EC 1.1.1.3). Catalysed by homoserine dehydrogenase: SAOUHSC_01320.
L-Homoserine <=> O-Succinyl-L-homoserine. Succinyl-CoA + L-Homoserine <=> CoA + O-Succinyl-L-homoserine (R01777, EC 2.3.1.46). Catalysed by homoserine O-acetyltransferase/O-succinyltransferase: SAOUHSC_00013.
(S)-Lactate <=> Pyruvate. (S)-Lactate + NAD+ <=> Pyruvate + NADH + H+ (R00703, EC 1.1.1.27). Catalysed by L-lactate dehydrogenase: SAOUHSC_00206, SAOUHSC_02922.
N-Succinyl-LL-2,6-diaminoheptanedioate <=> LL-2,6-Diaminoheptanedioate. N-Succinyl-LL-2,6-diaminoheptanedioate + H2O <=> Succinate + LL-2,6-Diaminoheptanedioate (R02734, EC 3.5.1.18). Catalysed by succinyl-diaminopimelate desuccinylase: SAOUHSC_01868, SAOUHSC_02244.
meso-2,6-Diaminoheptanedioate <=> L-Lysine. meso-2,6-Diaminoheptanedioate <=> L-Lysine + CO2 (R00451, EC 4.1.1.20). Catalysed by diaminopimelate decarboxylase: SAOUHSC_01401.
D-Fructose <=> D-Fructose 1-phosphate. Protein N(pi)-phospho-L-histidine + D-Fructose <=> Protein histidine + D-Fructose 1-phosphate (R03232, EC 2.7.1.202). Catalysed by fructose PTS system EIIBC or EIIC component: SAOUHSC_00708.
7-Methyl-3-oxo-6-octenoyl-CoA <=> 5-Methylhex-4-enoyl-CoA + Acetyl-CoA. 7-Methyl-3-oxo-6-octenoyl-CoA + CoA <=> 5-Methylhex-4-enoyl-CoA + Acetyl-CoA (R08091, EC 2.3.1.16). Catalysed by acetyl-CoA acyltransferase: SAOUHSC_00195.
5-Methyl-3-oxo-4-hexenoyl-CoA <=> 3-Methylcrotonyl-CoA. 5-Methyl-3-oxo-4-hexenoyl-CoA + CoA <=> 3-Methylcrotonyl-CoA + Acetyl-CoA (R08095, EC 2.3.1.16). Catalysed by acetyl-CoA acyltransferase: SAOUHSC_00195.
2,3,4,5-Tetrahydrodipicolinate <=> (2S,4S)-4-Hydroxy-2,3,4,5-tetrahydrodipicolinate. 2,3,4,5-Tetrahydrodipicolinate + NAD+ + H2O <=> (2S,4S)-4-Hydroxy-2,3,4,5-tetrahydrodipicolinate + NADH + H+ (R04198, EC 1.17.1.8). Catalysed by 4-hydroxy-tetrahydrodipicolinate reductase: SAOUHSC_01397.
2,3,4,5-Tetrahydrodipicolinate <=> (2S,4S)-4-Hydroxy-2,3,4,5-tetrahydrodipicolinate. 2,3,4,5-Tetrahydrodipicolinate + NADP+ + H2O <=> (2S,4S)-4-Hydroxy-2,3,4,5-tetrahydrodipicolinate + NADPH + H+ (R04199, EC 1.17.1.8). Catalysed by 4-hydroxy-tetrahydrodipicolinate reductase: SAOUHSC_01397.
3-Sulfocatechol <=> 2-Hydroxymuconate. 3-Sulfocatechol + Oxygen + H2O <=> 2-Hydroxymuconate + Sulfite (R07795, EC 1.13.11.2). Catalysed by catechol 2,3-dioxygenase: SAOUHSC_01160, SAOUHSC_02828.
Chloroacetaldehyde <=> Chloroacetic acid. Chloroacetaldehyde + NAD+ + H2O <=> Chloroacetic acid + NADH + H+ (R05286, EC 1.2.1.3). Catalysed by aldehyde dehydrogenase (NAD+): SAOUHSC_00132, SAOUHSC_02363.
trans-3-Chloro-2-propene-1-ol <=> trans-3-Chloroallyl aldehyde. trans-3-Chloro-2-propene-1-ol + NAD+ <=> trans-3-Chloroallyl aldehyde + NADH + H+ (R05233, EC 1.1.1.1). Catalysed by acetaldehyde dehydrogenase / alcohol dehydrogenase: SAOUHSC_00113; alcohol dehydrogenase, propanol-preferring: adhA.
trans-3-Chloroallyl aldehyde <=> trans-3-Chloroacrylic acid. trans-3-Chloroallyl aldehyde + H2O <=> trans-3-Chloroacrylic acid + 2 H+ (R05237, EC 1.2.1.3). Catalysed by aldehyde dehydrogenase (NAD+): SAOUHSC_00132, SAOUHSC_02363.
cis-3-Chloro-2-propene-1-ol <=> cis-3-Chloroallyl aldehyde. cis-3-Chloro-2-propene-1-ol + NAD+ <=> cis-3-Chloroallyl aldehyde + NADH + H+ (R05234, EC 1.1.1.1). Catalysed by acetaldehyde dehydrogenase / alcohol dehydrogenase: SAOUHSC_00113; alcohol dehydrogenase, propanol-preferring: adhA.
cis-3-Chloroallyl aldehyde <=> cis-3-Chloroacrylic acid. cis-3-Chloroallyl aldehyde + H2O <=> cis-3-Chloroacrylic acid + 2 H+ (R05238, EC 1.2.1.3). Catalysed by aldehyde dehydrogenase (NAD+): SAOUHSC_00132, SAOUHSC_02363.
3-Vinylcatechol <=> 2-Hydroxy-6-oxoocta-2,4,7-trienoate. 3-Vinylcatechol + Oxygen <=> 2-Hydroxy-6-oxoocta-2,4,7-trienoate (R05404, EC 1.13.11.2). Catalysed by catechol 2,3-dioxygenase: SAOUHSC_01160, SAOUHSC_02828.
Benzoylacetyl-CoA <=> Benzoyl-CoA. Benzoylacetyl-CoA + CoA <=> Benzoyl-CoA + Acetyl-CoA (R05506, EC 2.3.1.16). Catalysed by acetyl-CoA acyltransferase: SAOUHSC_00195.
4-Chlorocatechol <=> 5-Chloro-2-hydroxymuconic semialdehyde. 4-Chlorocatechol + Oxygen <=> 5-Chloro-2-hydroxymuconic semialdehyde (R05406, EC 1.13.11.2). Catalysed by catechol 2,3-dioxygenase: SAOUHSC_01160, SAOUHSC_02828.
Lactoyl-CoA <=> (S)-Lactate. Lactoyl-CoA + Acetate <=> (S)-Lactate + Acetyl-CoA (R05508, EC 2.8.3.1). Catalysed by propionate CoA-transferase: SAOUHSC_00199.
1-Hydroxymethylnaphthalene <=> 1-Naphthaldehyde. 1-Hydroxymethylnaphthalene + NAD+ <=> 1-Naphthaldehyde + NADH + H+ (R06917, EC 1.1.1.1). Catalysed by acetaldehyde dehydrogenase / alcohol dehydrogenase: SAOUHSC_00113; alcohol dehydrogenase, propanol-preferring: adhA.
(2-Naphthyl)methanol <=> 2-Naphthaldehyde. (2-Naphthyl)methanol + NAD+ <=> 2-Naphthaldehyde + NADH + H+ (R06927, EC 1.1.1.1). Catalysed by acetaldehyde dehydrogenase / alcohol dehydrogenase: SAOUHSC_00113; alcohol dehydrogenase, propanol-preferring: adhA.
(R)-Lactate <=> Methylglyoxal. (R)-Lactate <=> Methylglyoxal + H2O (R09796, EC 4.2.1.130). Catalysed by D-lactate dehydratase / protein deglycase: SAOUHSC_00533.
Methanesulfonic acid <=> Sulfite. Methanesulfonic acid + Reduced FMN + Oxygen <=> FMN + Sulfite + H2O + Formaldehyde (R10206, EC 1.14.14.34, 1.14.14.5). Catalysed by FMN reductase: SAOUHSC_00320.
3,24-Dioxocholest-4-en-26-oyl-CoA <=> 3-Oxochol-4-en-24-oyl-CoA. 3,24-Dioxocholest-4-en-26-oyl-CoA + CoA <=> 3-Oxochol-4-en-24-oyl-CoA + Propanoyl-CoA (R13467, EC 2.3.1.16). Catalysed by acetyl-CoA acyltransferase: SAOUHSC_00195.
3,22-Dioxochol-4-en-24-oyl-CoA <=> 3-Oxopregnene-20-carboxyl-CoA. 3,22-Dioxochol-4-en-24-oyl-CoA + CoA <=> 3-Oxopregnene-20-carboxyl-CoA + Acetyl-CoA (R13471, EC 2.3.1.16). Catalysed by acetyl-CoA acyltransferase: SAOUHSC_00195.
3-[(3aS,4S,5R,7aS)-5-Hydroxy-7a-methyl-1-oxooctahydro-1H-inden-4-yl]-3-oxopropanoyl-CoA <=> (3aS,4S,5R,7aS)-5-Hydroxy-7a-methyl-1-oxooctahydro-1H-indene-4-carboxyl-CoA + Acetyl-CoA. 3-[(3aS,4S,5R,7aS)-5-Hydroxy-7a-methyl-1-oxooctahydro-1H-inden-4-yl]-3-oxopropanoyl-CoA + CoA <=> (3aS,4S,5R,7aS)-5-Hydroxy-7a-methyl-1-oxooctahydro-1H-indene-4-carboxyl-CoA + Acetyl-CoA (R13479, EC 2.3.1.16). Catalysed by acetyl-CoA acyltransferase: SAOUHSC_00195.
9-Carboxy-6-methyl-3,7-dioxononanoyl-CoA <=> 7-Carboxy-4-methyl-5-oxoheptanoyl-CoA. 9-Carboxy-6-methyl-3,7-dioxononanoyl-CoA + CoA <=> 7-Carboxy-4-methyl-5-oxoheptanoyl-CoA + Acetyl-CoA (R13483, EC 2.3.1.16). Catalysed by acetyl-CoA acyltransferase: SAOUHSC_00195.

[Modules complete in this genome]
Formaldehyde assimilation, ribulose monophosphate pathway (M00345)
Pentose phosphate pathway (Pentose phosphate cycle) (M00004)
Pentose phosphate pathway, oxidative phase, glucose-6P => ribulose-5P (M00006)
Pentose phosphate pathway, non-oxidative phase, fructose-6P => ribose-5P (M00007)
Phosphate acetyltransferase-acetate kinase pathway, acetyl-CoA => acetate (M00579)
Pentose phosphate pathway, archaea, fructose-6P => ribose-5P (M00580)
